Lactobacillus plantarum subsp. plantarum ST-III (Tjmoutinho/Lactobacillus): Primary bile acid biosynthesis
Organism: Lactiplantibacillus plantarum subsp. plantarum
6 reactions and 5 genes.
The model file names no subsystems; reactions are grouped by the subsystem or pathway that their identifiers have in BiGG, VMH, KEGG or MetaCyc, so a group may be only a fragment of its pathway.

1. chenodeoxycholoyltaurine amidohydrolase (rxn02796_c), EC 3.5.1.24, 3.5.1.74
   H2O + Taurochenodeoxycholate <-> Taurine + Chenodiol  (cytosol)
   Genes: 889932_._4_._peg_._1629

2. Taurocholate amidohydrolase (rxn02015_c), EC 3.5.1.24
   H2O + Taurocholate <-> Taurine + Cholate  (cytosol)
   Genes: 889932_._4_._peg_._1629

3. Glycocholate amidohydrolase (rxn04068_c), EC 3.5.1.24
   H2O + Glycocholate <-> Glycine + Cholate  (cytosol)
   Genes: 889932_._4_._peg_._1629

4. Glycochenodeoxycholate amidohydrolase (rxn02795_c), EC 3.5.1.24
   H2O + Glycochenodeoxycholate <-> Glycine + Chenodiol  (cytosol)
   Genes: 889932_._4_._peg_._1629

5. 3alpha,7alpha,12alpha-trihydroxy-5beta-cholanoyl-CoA:propanoyl-CoA C-acyltransferase (rxn02639_c), EC 2.3.1.176
   Propionyl-CoA + Choloyl-CoA <-> CoA + 3alpha,7alpha,12alpha-Trihydroxy-5beta-24-oxocholestanoyl-CoA  (cytosol)
   Genes: 889932_._4_._peg_._1587 or 889932_._4_._peg_._2309 or 889932_._4_._peg_._2394 or 889932_._4_._peg_._331

6. Propanoyl-CoA:acetyl-CoA C-acyltransferase (rxn14138_c), EC 2.3.1.176
   Propionyl-CoA + Chenodeoxycholoyl-CoA <-> CoA + 3alpha,7alpha-Dihydroxy-5beta-24-oxocholestanoyl-CoA  (cytosol)
   Genes: 889932_._4_._peg_._1587 or 889932_._4_._peg_._2309 or 889932_._4_._peg_._2394 or 889932_._4_._peg_._331